Pathway: Glycine, serine and threonine metabolism - Lysinibacillus sp. BS3
KEGG pathway lyi00260
Organism: Lysinibacillus sp. BS3 (Prokaryotes > Bacteria > Bacilli > Lysinibacillus)
Projected from a reference pathway through KEGG orthologs, so not all of it need apply to this organism.
Only part of this genome's gene assignments is listed here.
Class: Metabolism > Amino acid metabolism

[Glycine cleavage system (module M00621, partly present)]
Step 1: Glycine + Lipoylprotein => [Protein]-S8-aminomethyldihydrolipoyllysine + CO2. Reaction R03425.
Step 2: [Protein]-S8-aminomethyldihydrolipoyllysine + Tetrahydrofolate <=> Dihydrolipoylprotein + 5,10-Methylenetetrahydrofolate + Ammonia (R04125, EC 2.1.2.10). Catalysed by glycine cleavage system T protein (aminomethyltransferase): gcvT (AAJG31_22440).
Step 3: Dihydrolipoylprotein => Lipoylprotein. Dihydrolipoylprotein + NAD+ <=> Lipoylprotein + NADH + H+ (R03815, EC 1.8.1.4). Catalysed by dihydrolipoyl dehydrogenase: lpdA (AAJG31_09315).
Step 4: From the substrate of step 2: Glycine + Tetrahydrofolate => Ammonia + 5,10-Methylenetetrahydrofolate. Glycine + Tetrahydrofolate + NAD+ <=> 5,10-Methylenetetrahydrofolate + Ammonia + CO2 + NADH + H+ (R01221, EC 1.4.1.27). Catalysed by dihydrolipoyl dehydrogenase: lpdA; glycine cleavage system T protein (aminomethyltransferase): gcvT; glycine cleavage system H protein: gcvH (AAJG31_18310).

[Further reactions]
- Sarcosine => Glycine. Sarcosine + H2O + Oxygen <=> Glycine + Formaldehyde + Hydrogen peroxide (R00610, EC 1.5.3.1). Catalysed by sarcosine oxidase: solA (AAJG31_07175).
- L-Serine => Pyruvate. L-Serine <=> Pyruvate + Ammonia (R00220, EC 4.3.1.19). Catalysed by threonine dehydratase: ilvA (AAJG31_11030).
- L-Threonine => 2-Oxobutanoate. L-Threonine <=> 2-Oxobutanoate + Ammonia (R00996, EC 4.3.1.19). Catalysed by threonine dehydratase: ilvA.
